Path2Models BMID000000140555: Methane metabolism
Organism: Brucella melitensis (strain M5-90)
24 reactions and 35 genes.
The model assigns no subsystems; reactions are grouped by the KEGG pathway of their KEGG reaction, so a group may be only a fragment of its pathway. Arrows are two-way because the pipeline did not curate directions.

1. D-fructose-1,6-bisphosphate D-glyceraldehyde-3-phosphate-lyase (glycerone-phosphate-forming) (MNXR2184_i), EC 4.1.2.13
   D-fructofuranose 1,6-bisphosphate(4-) <-> D-glyceraldehyde 3-phosphate + glycerone phosphate  (intracellular)
   Genes: BM590_B0835

2. ATP:glycerone phosphotransferase (MNXR1537_i), EC 2.7.1.29
   H(+) + ADP + glycerone phosphate <-> ATP + glycerone  (intracellular)
   Genes: BM590_A1615 or BM590_A1616 or BM590_A1617 or BM590_A1618

3. D-Fructose-1,6-bisphosphate 1-phosphohydrolase (MNXR39683_i), EC 3.1.3.11
   H2O + D-fructofuranose 1,6-bisphosphate(4-) <-> beta-D-fructofuranose 6-phosphate(2-) + phosphate  (intracellular)
   Genes: BM590_A1276 or BM590_B0836

4. ATP:D-fructose-6-phosphate 1-phosphotransferase (MNXR39694_i), EC 2.7.1.11
   H(+) + D-fructofuranose 1,6-bisphosphate(4-) + ADP <-> ATP + beta-D-fructofuranose 6-phosphate(2-)  (intracellular)
   Genes: BM590_A1276 or BM590_B0836

5. Acetate:CoA ligase (AMP-forming) (MNXR453_i), EC 6.2.1.1
   diphosphate(3-) + AMP + acetyl-CoA(4-) <-> CoA + acetate + ATP  (intracellular)
   Genes: BM590_A1804 or BM590_B0426

6. ATP:acetate phosphotransferase (MNXR390_i), EC 2.7.2.1, 2.7.2.15
   acetyl phosphate(2-) + ADP <-> acetate + ATP  (intracellular)
   Genes: BM590_B0356

7. (S)-malate:NAD+ oxidoreductase (MNXR3464_i), EC 1.1.1.299, 1.1.1.37, 1.1.1.38
   H(+) + NADH(2-) + oxaloacetate <-> NAD(+) + (S)-malate  (intracellular)
   Genes: BM590_A1913

8. 3-Phospho-D-glycerate:NAD+ 2-oxidoreductase (MNXR4184_i), EC 1.1.1.95
   H(+) + NADH(2-) + 3-phospho-hydroxypyruvate <-> 3-phospho-D-glycerate + NAD(+)  (intracellular)
   Genes: BM590_A1677 or BM590_B0430

9. 2-Phospho-D-glycerate 2,3-phosphomutase (MNXR4195_i), EC 5.4.2.1, 5.4.2.4
   3-phospho-D-glycerate <-> 2-phospho-D-glycerate  (intracellular)
   Genes: BM590_A0442 or BM590_B1026

10. 2-phospho-D-glycerate hydro-lyase (phosphoenolpyruvate-forming) (MNXR1898_i), EC 4.2.1.11
   H2O + phosphoenolpyruvate <-> 2-phospho-D-glycerate  (intracellular)
   Genes: BM590_A1131

11. D-Glycerate:NAD+ 2-oxidoreductase (MNXR2769_i), EC 1.1.1.26, 1.1.1.29, 1.1.1.79, 1.1.1.81
   H(+) + NADH(2-) + 3-hydroxypyruvate <-> D-glycerate + NAD(+)  (intracellular)
   Genes: BM590_A0005 or BM590_A0382

12. S-(hydroxymethyl)glutathione dehydrogenase (MNXR2062_i), EC 1.-.-.-, 1.1.1.284
   H(+) + NADH(2-) + S-formylglutathionate(1-) <-> S-(hydroxymethyl)glutathione(1-) + NAD(+)  (intracellular)
   Genes: BM590_A0133

13. methanol:NAD+ oxidoreductase (MNXR640_i), EC 1.1.1.244
   H(+) + NADH(2-) + formaldehyde <-> methanol + NAD(+)  (intracellular)
   Genes: BM590_B0343

14. Methanol:oxygen oxidereductase (MNXR10335_i), EC 1.1.3.13
   hydrogen peroxide + formaldehyde <-> methanol + dioxygen  (intracellular)
   Genes: BM590_B0343

15. methanol:ferricytochrome-c oxidoreductase (MNXR14745_i), EC 1.1.2.7
   2 H(+) + 2 ferrocytochrome c + formaldehyde <-> methanol + 2 ferricytochrome c  (intracellular)
   Genes: BM590_B0343

16. 3-Phosphoserine:2-oxoglutarate aminotransferase (MNXR32268_i), EC 2.6.1.52
   2-oxoglutarate + O-phospho-L-serine <-> 3-phospho-hydroxypyruvate + L-glutamate  (intracellular)
   Genes: BM590_A1679

17. O-phospho-L-serine phosphohydrolase (MNXR4486_i), EC 3.1.3.2, 3.1.3.26, 3.1.3.3, 3.1.3.8
   H2O + O-phospho-L-serine <-> L-serine + phosphate  (intracellular)
   Genes: BM590_A1392

18. 5,10-Methylenetetrahydrofolate:glycine hydroxymethyltransferase (MNXR2619_i), EC 2.1.2.1
   (6R)-5,10-methylenetetrahydrofolate + H2O + glycine <-> L-serine + (6S)-5,6,7,8-tetrahydrofolate  (intracellular)
   Genes: BM590_A0774 or BM590_B0693

19. 5,10-methylenetetrahydromethanopterin:glycine hydroxymethyltransferase (MNXR18595_i), EC 2.1.2.-, 2.1.2.1
   H2O + glycine + 5,10-methylenetetrahydromethanopterin(3-) <-> L-serine + 5,6,7,8-tetrahydromethanopterin(3-)  (intracellular)
   Genes: BM590_A0774

20. L-Serine:glyoxylate aminotransferase (MNXR5465_i), EC 2.6.1.45
   L-serine + glyoxylate <-> glycine + 3-hydroxypyruvate  (intracellular)
   Genes: BM590_A0774

21. S-Formylglutathione hydrolase (MNXR4826_i), EC 3.1.2.12
   H2O + S-formylglutathionate(1-) <-> H(+) + formate + glutathione  (intracellular)
   Genes: BM590_A0128

22. phosphate:oxaloacetate carboxy-lyase (adding phosphate;phosphoenolpyruvate-forming) (MNXR4381_i), EC 4.1.1.31
   H(+) + oxaloacetate + phosphate <-> CO(2) + H2O + phosphoenolpyruvate  (intracellular)
   Genes: BM590_A2075

23. pyruvate:ferredoxin 2-oxidoreductase (CoA-acetylating) (MNXR56605_i), EC 1.2.7.-, 1.2.7.1
   H(+) + CO(2) + reduced ferredoxin + acetyl-CoA(4-) <-> CoA + oxidized ferredoxin + pyruvate  (intracellular)
   Genes: BM590_A1124 or BM590_A1125 or BM590_A1126 or BM590_A1127 or BM590_A1905 or BM590_B0036 or BM590_B0499 or BM590_B1081

24. ATP:pyruvate,water phosphotransferase (MNXR4414_i), EC 2.7.9.2
   H2O + pyruvate + ATP <-> 2 H(+) + AMP + phosphoenolpyruvate + phosphate  (intracellular)
   Genes: BM590_A1744